Prokaryote_Universal (emmamglass/reconstructor): palmitoleate biosynthesis II (plants and bacteria)
Organism: an organism or community that the file does not name
5 reactions.
The model file names no subsystems; reactions are grouped by the subsystem or pathway that their identifiers have in BiGG, VMH, KEGG or MetaCyc, so a group may be only a fragment of its pathway.

reaction | equation | compartment | EC | gene rule | PMID
rxn42955_c | O2 + 3 H+ + Palmitoyl-ACP + 2 Reduced-ferredoxins <=> 2 H2O + 2 Oxidized-ferredoxins + O-(S-9Z-hexadecenoylpantetheine-4'-phosphoryl)-L-serine residue | cytosol | - | - | -
RXN-9550 | H2O + O-(S-9Z-hexadecenoylpantetheine-4'-phosphoryl)-L-serine residue <=> H+ + Palmitoleic acid + ACP | cytosol | 3.1.2.14 | - | -
RXN-9550 | H2O + O-(S-9Z-hexadecenoylpantetheine-4'-phosphoryl)-L-serine residue <=> H+ + Palmitoleic acid + ACP | cytosol | 3.1.2.14 | - | -
RXN-9550 | H2O + O-(S-9Z-hexadecenoylpantetheine-4'-phosphoryl)-L-serine residue <=> H+ + Palmitoleic acid + ACP | cytosol | 3.1.2.14 | - | -
RXN-9550 | H2O + O-(S-9Z-hexadecenoylpantetheine-4'-phosphoryl)-L-serine residue <=> H+ + Palmitoleic acid + ACP | cytosol | 3.1.2.14 | - | -